KBase model GCF_000317695.1: Vitamin B6 metabolism
Organism: Anabaena cylindrica PCC 7122
7 reactions and 8 genes.
The model file names no subsystems; reactions are grouped by the subsystem or pathway that their identifiers have in BiGG, VMH, KEGG or MetaCyc, so a group may be only a fragment of its pathway.

- 1-deoxy-D-xylulose5-phosphate + 3-Amino-2-oxopropyl phosphate → 2 H2O + Phosphate + H+ + Pyridoxine phosphate in the cytosol. pyridoxine 5'-phosphate synthase (EC 2.6.99.2), encoded by ANACY_RS16145.
- O2 + Pyridoxine phosphate → Pyridoxal phosphate + H2O2 in the cytosol. Pyridoxine 5-phosphate:oxygen oxidoreductase (deaminating) (EC 1.4.3.5), encoded by ANACY_RS14645 and ANACY_RS04980.
- H2O + NAD + D-Erythrose4-phosphate → NADH + 2 H+ + 4-Phosphoerythronate in the cytosol. D-erythrose 4-phosphate:NAD+ oxidoreductase (EC 1.2.1.72), encoded by ANACY_RS24875 and ANACY_RS02480.
- H2O + O2 + Pyridoxamine phosphate → NH3 + Pyridoxal phosphate + H2O2 in the cytosol. Pyridoxamine-5'-phosphate:oxygen oxidoreductase (deaminating) (EC 1.4.3.5), encoded by ANACY_RS14645 and ANACY_RS04980.
- NAD + 4-(Phosphonooxy)-threonine ⇌ NADH + H+ + 2-Amino-3-oxo-4-phosphonooxybutyrate in the cytosol. NAD-dependent threonine 4-phosphate dehydrogenase (EC 1.1.1.262), encoded by ANACY_RS01725.
- H2O + 4-(Phosphonooxy)-threonine → Phosphate + 4-Hydroxy-L-threonine in the cytosol. O-Phospho-4-hydroxy-L-threonine phospho-lyase (adding water) (EC 4.2.3.1), encoded by ANACY_RS11155 and ANACY_RS26380.
- L-Glutamine + Glyceraldehyde3-phosphate + D-Ribulose5-phosphate → 3 H2O + Phosphate + Pyridoxal phosphate + L-Glutamate + H+ in the cytosol. Pyridoxal 5-phosphate synthase, no gene assigned.

Genes: ANACY_RS16145, ANACY_RS24875, ANACY_RS02480, ANACY_RS14645, ANACY_RS04980, ANACY_RS01725, ANACY_RS11155, ANACY_RS26380